# Carbon metabolism - Leptothermofonsia sichuanensis
KEGG pathway lsk01200
Organism: Leptothermofonsia sichuanensis (Prokaryotes > Bacteria > Cyanobacteriota > Leptothermofonsia)
Derived from the reference map by orthology, which does not show that the pathway is active here.
Class: Pathway map

Carbon metabolism is the most basic aspect of life. This map presents an overall view of central carbon metabolism, where the number of carbons is shown for each compound denoted by a circle, excluding a cofactor (CoA, CoM, THF, or THMPT) that is replaced by an asterisk. The map contains carbon utilization pathways of glycolysis (map00010), pentose phosphate pathway (map00030), and citrate cycle (map00020), and six known carbon fixation pathways (map00710 and map00720) as well as some pathways of methane metabolism (map00680). The six carbon fixation pathways are: (1) reductive pentose phosphate cycle (Calvin cycle) in plants and cyanobacteria that perform oxygenic photosynthesis, (2) reductive citrate cycle in photosynthetic green sulfur bacteria and some chemolithoautotrophs, (3) 3-hydroxypropionate bi-cycle in photosynthetic green nonsulfur bacteria, two variants of 4-hydroxybutyrate pathways in Crenarchaeota called (4) hydroxypropionate-hydroxybutyrate cycle and (5) dicarboxylate-hydroxybutyrate cycle, and (6) reductive acetyl-CoA pathway in methanogenic bacteria.

Reductive pentose phosphate cycle (Calvin cycle) (module M00165, complete in this genome):
Step 1: CO2 + D-Ribulose 1,5-bisphosphate => 3-Phospho-D-glycerate. D-Ribulose 1,5-bisphosphate + CO2 + H2O <=> 2 3-Phospho-D-glycerate (R00024, EC 4.1.1.39). Catalysed by ribulose-bisphosphate carboxylase large chain: J5X98_19060; ribulose-bisphosphate carboxylase small chain: J5X98_19070.
Step 2: 3-Phospho-D-glycerate <=> 3-Phospho-D-glyceroyl phosphate. ATP + 3-Phospho-D-glycerate <=> ADP + 3-Phospho-D-glyceroyl phosphate (R01512, EC 2.7.2.3). Catalysed by phosphoglycerate kinase: J5X98_19920.
Step 3: 3-Phospho-D-glyceroyl phosphate <=> D-Glyceraldehyde 3-phosphate. D-Glyceraldehyde 3-phosphate + Orthophosphate + NAD+ <=> 3-Phospho-D-glyceroyl phosphate + NADH + H+ (R01061, EC 1.2.1.12, 1.2.1.59). Catalysed by glyceraldehyde 3-phosphate dehydrogenase (phosphorylating): gap (J5X98_08545); glyceraldehyde-3-phosphate dehydrogenase (NAD(P)+) (phosphorylating): J5X98_19790. Alternatively: D-Glyceraldehyde 3-phosphate + Orthophosphate + NADP+ <=> 3-Phospho-D-glyceroyl phosphate + NADPH + H+ (R01063, EC 1.2.1.59). Catalysed by glyceraldehyde-3-phosphate dehydrogenase (NAD(P)+) (phosphorylating): J5X98_19790.
Step 4: D-Glyceraldehyde 3-phosphate <=> Glycerone phosphate (R01015, EC 5.3.1.1). Catalysed by triosephosphate isomerase (TIM): J5X98_23985.
Step 5: D-Glyceraldehyde 3-phosphate + Glycerone phosphate <=> D-Fructose 1,6-bisphosphate. D-Fructose 1,6-bisphosphate <=> Glycerone phosphate + D-Glyceraldehyde 3-phosphate (R01068, EC 4.1.2.13). Catalysed by fructose-bisphosphate aldolase, class II: fba (J5X98_16575); fructose-bisphosphate aldolase, class I: J5X98_22200.
Step 6: D-Fructose 1,6-bisphosphate => D-Fructose 6-phosphate. D-Fructose 1,6-bisphosphate + H2O <=> D-Fructose 6-phosphate + Orthophosphate (R00762, EC 3.1.3.11). Catalysed by fructose-1,6-bisphosphatase I: fbp (J5X98_08960); fructose-1,6-bisphosphatase II / sedoheptulose-1,7-bisphosphatase: glpX (J5X98_22290).
Step 7: D-Fructose 6-phosphate + D-Glyceraldehyde 3-phosphate <=> D-Erythrose 4-phosphate + D-Xylulose 5-phosphate (R01067, EC 2.2.1.1). Catalysed by transketolase: J5X98_02885, J5X98_02890, tkt (J5X98_22075).
Step 8: D-Erythrose 4-phosphate + Glycerone phosphate => Sedoheptulose 1,7-bisphosphate. Sedoheptulose 1,7-bisphosphate <=> Glycerone phosphate + D-Erythrose 4-phosphate (R01829, EC 4.1.2.13). Catalysed by fructose-bisphosphate aldolase, class II: fba; fructose-bisphosphate aldolase, class I: J5X98_22200.
Step 9: From the product of step 7: D-Erythrose 4-phosphate + D-Fructose 6-phosphate <=> Sedoheptulose 7-phosphate + D-Glyceraldehyde 3-phosphate. Sedoheptulose 7-phosphate + D-Glyceraldehyde 3-phosphate <=> D-Erythrose 4-phosphate + D-Fructose 6-phosphate (R08575, EC 2.2.1.2). Catalysed by transaldolase: tal (J5X98_08955), J5X98_17795.
Step 10: From the product of step 8: Sedoheptulose 1,7-bisphosphate => Sedoheptulose 7-phosphate. Sedoheptulose 1,7-bisphosphate + H2O <=> Sedoheptulose 7-phosphate + Orthophosphate (R01845, EC 3.1.3.11, 3.1.3.37). Catalysed by fructose-1,6-bisphosphatase II / sedoheptulose-1,7-bisphosphatase: glpX.
Step 11: Sedoheptulose 7-phosphate + D-Glyceraldehyde 3-phosphate <=> D-Ribose 5-phosphate + D-Xylulose 5-phosphate (R01641, EC 2.2.1.1). Catalysed by transketolase: J5X98_02885, J5X98_02890, tkt.
Step 12: D-Ribose 5-phosphate <=> D-Ribulose 5-phosphate (R01056, EC 5.3.1.6). Catalysed by ribose 5-phosphate isomerase A: rpiA (J5X98_19725).
Step 13: From the product of step 11: D-Xylulose 5-phosphate <=> D-Ribulose 5-phosphate. D-Ribulose 5-phosphate <=> D-Xylulose 5-phosphate (R01529, EC 5.1.3.1). Catalysed by ribulose-phosphate 3-epimerase: J5X98_19505.
Step 14: D-Ribulose 5-phosphate => D-Ribulose 1,5-bisphosphate. ATP + D-Ribulose 5-phosphate <=> ADP + D-Ribulose 1,5-bisphosphate (R01523, EC 2.7.1.19). Catalysed by phosphoribulokinase: J5X98_15990, J5X98_17880.

Glycolysis (Embden-Meyerhof pathway), glucose => pyruvate (module M00001, complete in this genome):
Step 1: alpha-D-Glucose => alpha-D-Glucose 6-phosphate. ATP + alpha-D-Glucose <=> ADP + alpha-D-Glucose 6-phosphate (R01786, EC 2.7.1.2). Catalysed by glucokinase: J5X98_02190; glucokinase: J5X98_09430. Alternatively: Polyphosphate + alpha-D-Glucose <=> Polyphosphate + alpha-D-Glucose 6-phosphate (R02189, EC 2.7.1.63). Catalysed by polyphosphate glucokinase: J5X98_14495.
Step 2: alpha-D-Glucose 6-phosphate <=> D-Fructose 6-phosphate (R13199, EC 5.3.1.9). Catalysed by glucose-6-phosphate isomerase: J5X98_16220.
Step 3: D-Fructose 6-phosphate => D-Fructose 1,6-bisphosphate. ATP + D-Fructose 6-phosphate <=> ADP + D-Fructose 1,6-bisphosphate (R00756, EC 2.7.1.11). Catalysed by ATP-dependent phosphofructokinase / diphosphate-dependent phosphofructokinase: J5X98_08630, J5X98_16810.
Step 4: D-Fructose 1,6-bisphosphate <=> Glycerone phosphate + D-Glyceraldehyde 3-phosphate. Reaction R01068 (fba, J5X98_22200), as in step 5 of module M00165.
Step 5: Glycerone phosphate <=> D-Glyceraldehyde 3-phosphate. Reaction R01015 (J5X98_23985), as in step 4 of module M00165.
Step 6: D-Glyceraldehyde 3-phosphate <=> 3-Phospho-D-glyceroyl phosphate. Reaction R01061 (gap, J5X98_19790), as in step 3 of module M00165. Alternatively: Reaction R01063 (J5X98_19790), as in step 3 of module M00165.
Step 7: 3-Phospho-D-glyceroyl phosphate <=> 3-Phospho-D-glycerate. Reaction R01512 (J5X98_19920), as in step 2 of module M00165.
Step 8: 3-Phospho-D-glycerate <=> 2-Phospho-D-glycerate. 2-Phospho-D-glycerate <=> 3-Phospho-D-glycerate (R01518, EC 5.4.2.12). Catalysed by 2,3-bisphosphoglycerate-independent phosphoglycerate mutase: J5X98_02055.
Step 9: 2-Phospho-D-glycerate <=> Phosphoenolpyruvate. 2-Phospho-D-glycerate <=> Phosphoenolpyruvate + H2O (R00658, EC 4.2.1.11). Catalysed by enolase 1/2/3: eno (J5X98_03100).
Step 10: Phosphoenolpyruvate => Pyruvate. ATP + Pyruvate <=> ADP + Phosphoenolpyruvate (R00200, EC 2.7.1.40). Catalysed by pyruvate kinase: pyk (J5X98_14430), pyk (J5X98_15220), J5X98_20075.

Pentose phosphate pathway (Pentose phosphate cycle) (module M00004, complete in this genome):
Step 1: beta-D-Glucose 6-phosphate => D-Glucono-1,5-lactone 6-phosphate. beta-D-Glucose 6-phosphate + NADP+ <=> D-Glucono-1,5-lactone 6-phosphate + NADPH + H+ (R02736, EC 1.1.1.363, 1.1.1.49). Catalysed by glucose-6-phosphate 1-dehydrogenase: J5X98_08950. Alternatively: beta-D-Glucose 6-phosphate + NAD+ <=> D-Glucono-1,5-lactone 6-phosphate + NADH + H+ (R10907, EC 1.1.1.363). Catalysed by glucose-6-phosphate 1-dehydrogenase: J5X98_08950.
Step 2: D-Glucono-1,5-lactone 6-phosphate => 6-Phospho-D-gluconate. D-Glucono-1,5-lactone 6-phosphate + H2O <=> 6-Phospho-D-gluconate (R02035, EC 3.1.1.31). Catalysed by 6-phosphogluconolactonase: pgl (J5X98_20105).
Step 3: 6-Phospho-D-gluconate => D-Ribulose 5-phosphate. 6-Phospho-D-gluconate + NADP+ <=> D-Ribulose 5-phosphate + CO2 + NADPH + H+ (R01528, EC 1.1.1.44). Catalysed by 6-phosphogluconate dehydrogenase: gndA (J5X98_05695). Alternatively: 6-Phospho-D-gluconate + NAD+ <=> D-Ribulose 5-phosphate + CO2 + NADH + H+ (R10221, EC 1.1.1.343). Catalysed by 6-phosphogluconate dehydrogenase: gndA.
Step 4: D-Ribulose 5-phosphate <=> D-Xylulose 5-phosphate. Reaction R01529 (J5X98_19505), as in step 13 of module M00165.
Step 5: From the product of step 3: D-Ribulose 5-phosphate <=> D-Ribose 5-phosphate. Reaction R01056 (rpiA), as in step 12 of module M00165.
Step 6: D-Ribose 5-phosphate + D-Xylulose 5-phosphate <=> Sedoheptulose 7-phosphate + D-Glyceraldehyde 3-phosphate. Reaction R01641 (J5X98_02885, J5X98_02890, tkt), as in step 11 of module M00165.
Step 7: Sedoheptulose 7-phosphate + D-Glyceraldehyde 3-phosphate <=> D-Erythrose 4-phosphate + D-Fructose 6-phosphate. Reaction R08575 (tal, J5X98_17795), as in step 9 of module M00165.
Step 8: D-Erythrose 4-phosphate + D-Xylulose 5-phosphate <=> D-Fructose 6-phosphate + D-Glyceraldehyde 3-phosphate. Reaction R01067 (J5X98_02885, J5X98_02890, tkt), as in step 7 of module M00165.
Step 9: D-Fructose 6-phosphate <=> alpha-D-Glucose 6-phosphate. Reaction R13199 (J5X98_16220), as in step 2 of module M00001.
Step 10: alpha-D-Glucose 6-phosphate <=> beta-D-Glucose 6-phosphate (R02739, EC 5.3.1.9). Catalysed by glucose-6-phosphate isomerase: J5X98_16220.

Glycine cleavage system (module M00621, complete in this genome):
Step 1: Glycine + Lipoylprotein <=> [Protein]-S8-aminomethyldihydrolipoyllysine + CO2 (R03425, EC 1.4.4.2). Catalysed by glycine cleavage system P protein (glycine dehydrogenase): gcvP (J5X98_12590).
Step 2: [Protein]-S8-aminomethyldihydrolipoyllysine + Tetrahydrofolate <=> Dihydrolipoylprotein + 5,10-Methylenetetrahydrofolate + Ammonia (R04125, EC 2.1.2.10). Catalysed by glycine cleavage system T protein (aminomethyltransferase): gcvT (J5X98_12580).
Step 3: Dihydrolipoylprotein => Lipoylprotein. Dihydrolipoylprotein + NAD+ <=> Lipoylprotein + NADH + H+ (R03815, EC 1.8.1.4). Catalysed by dihydrolipoyl dehydrogenase: lpdA (J5X98_18380).
Step 4: From the substrate of step 2: Glycine + Tetrahydrofolate => Ammonia + 5,10-Methylenetetrahydrofolate. Glycine + Tetrahydrofolate + NAD+ <=> 5,10-Methylenetetrahydrofolate + Ammonia + CO2 + NADH + H+ (R01221, EC 1.4.1.27). Catalysed by glycine cleavage system P protein (glycine dehydrogenase): gcvP; dihydrolipoyl dehydrogenase: lpdA; glycine cleavage system T protein (aminomethyltransferase): gcvT; glycine cleavage system H protein: gcvH (J5X98_12585).

Citrate cycle, first carbon oxidation, oxaloacetate => 2-oxoglutarate (module M00010, complete in this genome):
Step 1: Oxaloacetate + Acetyl-CoA <=> Citrate. Citrate + CoA <=> Acetyl-CoA + H2O + Oxaloacetate (R00351, EC 2.3.3.1). Catalysed by citrate synthase: J5X98_13465.
Step 2: Citrate => Isocitrate. Citrate <=> cis-Aconitate + H2O (R01325, EC 4.2.1.3). Catalysed by aconitate hydratase: J5X98_27405; aconitate hydratase 2 / 2-methylisocitrate dehydratase: acnB (J5X98_19710). Then: Isocitrate <=> cis-Aconitate + H2O (R01900, EC 4.2.1.3). Catalysed by aconitate hydratase: J5X98_27405; aconitate hydratase 2 / 2-methylisocitrate dehydratase: acnB. Alternatively: Citrate <=> Isocitrate (R01324, EC 4.2.1.3). Catalysed by aconitate hydratase: J5X98_27405; aconitate hydratase 2 / 2-methylisocitrate dehydratase: acnB.
Step 3: Isocitrate => 2-Oxoglutarate. Isocitrate + NADP+ <=> Oxalosuccinate + NADPH + H+ (R01899, EC 1.1.1.42). Catalysed by isocitrate dehydrogenase: J5X98_23485. Then: Oxalosuccinate <=> 2-Oxoglutarate + CO2 (R00268, EC 1.1.1.42). Catalysed by isocitrate dehydrogenase: J5X98_23485. Alternatively: Isocitrate + NADP+ <=> 2-Oxoglutarate + CO2 + NADPH + H+ (R00267, EC 1.1.1.42). Catalysed by isocitrate dehydrogenase: J5X98_23485.

Pyruvate oxidation, pyruvate => acetyl-CoA (module M00307, complete in this genome):
Step 1: Pyruvate + Thiamin diphosphate => 2-(alpha-Hydroxyethyl)thiamine diphosphate. Pyruvate + Thiamin diphosphate <=> 2-(alpha-Hydroxyethyl)thiamine diphosphate + CO2 (R00014, EC 1.2.4.1). Catalysed by pyruvate dehydrogenase E1 component subunit alpha: pdhA (J5X98_08580); pyruvate dehydrogenase E1 component subunit beta: J5X98_09605.
Step 2: 2-(alpha-Hydroxyethyl)thiamine diphosphate + Enzyme N6-(lipoyl)lysine <=> [Dihydrolipoyllysine-residue acetyltransferase] S-acetyldihydrolipoyllysine + Thiamin diphosphate (R03270, EC 1.2.4.1). Catalysed by pyruvate dehydrogenase E1 component subunit alpha: pdhA; pyruvate dehydrogenase E1 component subunit beta: J5X98_09605.
Step 3: [Dihydrolipoyllysine-residue acetyltransferase] S-acetyldihydrolipoyllysine => Acetyl-CoA + Enzyme N6-(dihydrolipoyl)lysine. Acetyl-CoA + Enzyme N6-(dihydrolipoyl)lysine <=> CoA + [Dihydrolipoyllysine-residue acetyltransferase] S-acetyldihydrolipoyllysine (R02569, EC 2.3.1.12). Catalysed by pyruvate dehydrogenase E2 component (dihydrolipoyllysine-residue acetyltransferase): J5X98_25315.
Alternative to steps 1-3: Pyruvate => Acetyl-CoA. Pyruvate + CoA + NAD+ <=> Acetyl-CoA + CO2 + NADH + H+ (R00209, EC 1.2.1.104). Catalysed by pyruvate dehydrogenase E1 component subunit alpha: pdhA; pyruvate dehydrogenase E1 component subunit beta: J5X98_09605; dihydrolipoyl dehydrogenase: lpdA; pyruvate dehydrogenase E2 component (dihydrolipoyllysine-residue acetyltransferase): J5X98_25315. Alternatively: 2 Reduced ferredoxin + Acetyl-CoA + CO2 + 2 H+ <=> 2 Oxidized ferredoxin + Pyruvate + CoA (R01196, EC 1.2.7.1). Catalysed by pyruvate-ferredoxin/flavodoxin oxidoreductase: nifJ (J5X98_13170). Alternatively: Pyruvate + CoA + Oxidized flavodoxin <=> Acetyl-CoA + CO2 + Reduced flavodoxin (R10866, EC 1.2.8.1). Catalysed by pyruvate-ferredoxin/flavodoxin oxidoreductase: nifJ.
Step 4: Enzyme N6-(dihydrolipoyl)lysine => Enzyme N6-(lipoyl)lysine. Enzyme N6-(dihydrolipoyl)lysine + NAD+ <=> Enzyme N6-(lipoyl)lysine + NADH + H+ (R07618, EC 1.8.1.4). Catalysed by dihydrolipoyl dehydrogenase: lpdA.

Cysteine biosynthesis, serine => cysteine (module M00021, complete in this genome):
Step 1: L-Serine => O-Acetyl-L-serine. L-Serine + Acetyl-CoA <=> O-Acetyl-L-serine + CoA (R00586, EC 2.3.1.30). Catalysed by serine O-acetyltransferase: cysE (J5X98_14345), cysE (J5X98_23110).
Step 2: O-Acetyl-L-serine + Hydrogen sulfide => L-Cysteine. O-Acetyl-L-serine + Hydrogen sulfide <=> L-Cysteine + Acetate (R00897, EC 2.5.1.47). Catalysed by cysteine synthase: J5X98_03145, cysK (J5X98_22060), cysK (J5X98_23245).

CAM (Crassulacean acid metabolism), dark (module M00168, complete in this genome):
Step 1: Phosphoenolpyruvate + CO2 => Oxaloacetate. Orthophosphate + Oxaloacetate <=> H2O + Phosphoenolpyruvate + CO2 (R00345, EC 4.1.1.31). Catalysed by phosphoenolpyruvate carboxylase: ppc (J5X98_09500).
Step 2: Oxaloacetate <=> (S)-Malate. (S)-Malate + NAD+ <=> Oxaloacetate + NADH + H+ (R00342, EC 1.1.1.37). Catalysed by malate dehydrogenase: mdh (J5X98_10175).

Reductive citrate cycle (Arnon-Buchanan cycle) (module M00173, partly present):
Step 1: Acetyl-CoA <=> Pyruvate. Reaction R01196 (nifJ), as in the alternative to steps 1-3 of module M00307. Alternatively: Reaction R10866 (nifJ), as in the alternative to steps 1-3 of module M00307.
Step 2: Pyruvate => Phosphoenolpyruvate. ATP + Pyruvate + H2O <=> AMP + Phosphoenolpyruvate + Orthophosphate (R00199, EC 2.7.9.2). Catalysed by pyruvate, water dikinase: J5X98_11755, J5X98_23945, ppsA (J5X98_27030).
Step 3: Phosphoenolpyruvate => Oxaloacetate. Reaction R00345 (ppc), as in step 1 of module M00168.
Step 4: Oxaloacetate <=> (S)-Malate. Reaction R00342 (mdh), as in step 2 of module M00168.
Step 5: (S)-Malate <=> Fumarate. (S)-Malate <=> Fumarate + H2O (R01082, EC 4.2.1.2). Catalysed by fumarate hydratase, class II: fumC (J5X98_24105).
Step 6: Fumarate <=> Succinate. Quinone + Succinate <=> Hydroquinone + Fumarate (R02164, EC 1.3.5.1). Catalysed by succinate dehydrogenase flavoprotein subunit: J5X98_18755; succinate dehydrogenase iron-sulfur subunit: J5X98_03020; succinate dehydrogenase cytochrome b subunit: J5X98_05250.
Step 7: Succinate <=> Succinyl-CoA. ATP + Succinate + CoA <=> ADP + Orthophosphate + Succinyl-CoA (R00405, EC 6.2.1.5). Catalysed by succinyl-CoA synthetase alpha subunit: J5X98_04805; succinyl-CoA synthetase beta subunit: J5X98_04810.
Step 8: Succinyl-CoA <=> 2-Oxoglutarate. Reaction R01197. No gene is listed for this step.
Step 9: 2-Oxoglutarate <=> Isocitrate. Reaction R00267 (J5X98_23485), as in step 3 of module M00010.
Step 10: Isocitrate => cis-Aconitate. Reaction R01900 (J5X98_27405, acnB), as in step 2 of module M00010.
Step 11: cis-Aconitate => Citrate. Reaction R01325 (J5X98_27405, acnB), as in step 2 of module M00010.
Step 12: Citrate => (3S)-Citryl-CoA. Reaction R01322. No gene is listed for this step.
Step 13: (3S)-Citryl-CoA => Oxaloacetate + Acetyl-CoA. Reaction R00354. No gene is listed for this step.

Photorespiration (module M00532, partly present):
Step 1: D-Ribulose 1,5-bisphosphate => 2-Phosphoglycolate + 3-Phospho-D-glycerate. D-Ribulose 1,5-bisphosphate + Oxygen <=> 3-Phospho-D-glycerate + 2-Phosphoglycolate (R03140, EC 4.1.1.39). Catalysed by ribulose-bisphosphate carboxylase large chain: J5X98_19060; ribulose-bisphosphate carboxylase small chain: J5X98_19070.
Step 2: 2-Phosphoglycolate => Glycolate. Reaction R01334. No gene is listed for this step.
Step 3: Glycolate + Oxygen => Glyoxylate + Hydrogen peroxide. Reaction R00475. No gene is listed for this step.
Step 4: Hydrogen peroxide => Oxygen. Reaction R00009. No gene is listed for this step.
Step 5: From the product of step 3: Glyoxylate + L-Glutamate => 2-Oxoglutarate + Glycine. Glycine + 2-Oxoglutarate <=> Glyoxylate + L-Glutamate (R00372, EC 2.6.1.44). Catalysed by alanine-glyoxylate transaminase / serine-glyoxylate transaminase / serine-pyruvate transaminase: J5X98_15350.
Alternative to step 5: Glyoxylate => Glycine. L-Alanine + Glyoxylate <=> Pyruvate + Glycine (R00369, EC 2.6.1.44). Catalysed by alanine-glyoxylate transaminase / serine-glyoxylate transaminase / serine-pyruvate transaminase: J5X98_15350.
Step 6: Glycine => L-Serine. 5,10-Methylenetetrahydrofolate + Glycine + H2O <=> Tetrahydrofolate + L-Serine (R00945, EC 2.1.2.1). Catalysed by glycine hydroxymethyltransferase: J5X98_23720.
Step 7: L-Serine + Glyoxylate <=> Hydroxypyruvate + Glycine (R00588, EC 2.6.1.45). Catalysed by alanine-glyoxylate transaminase / serine-glyoxylate transaminase / serine-pyruvate transaminase: J5X98_15350.
Step 8: Hydroxypyruvate => D-Glycerate. Reaction R01388 or R01392. No gene is listed for this step.
Step 9: D-Glycerate => 3-Phospho-D-glycerate. ATP + D-Glycerate <=> ADP + 3-Phospho-D-glycerate (R01514, EC 2.7.1.31). Catalysed by D-glycerate 3-kinase: J5X98_01055.
Step 10: From the product of step 7: Glycine => Ammonia. Reaction R01221 (gcvP, lpdA, gcvT, gcvH), as in step 4 of module M00621.

Further reactions:
Acetyl-CoA => Malonyl-CoA. ATP + Acetyl-CoA + HCO3- <=> ADP + Orthophosphate + Malonyl-CoA (R00742, EC 6.4.1.2). Catalysed by acetyl-CoA carboxylase, biotin carboxylase subunit: accC (J5X98_07340); acetyl-CoA carboxylase carboxyl transferase subunit alpha: J5X98_02325; acetyl-CoA carboxylase carboxyl transferase subunit beta: J5X98_22525; acetyl-CoA carboxylase biotin carboxyl carrier protein: accB (J5X98_26960).
(S)-3-Hydroxybutanoyl-CoA <=> Acetoacetyl-CoA. (S)-3-Hydroxybutanoyl-CoA + NAD+ <=> Acetoacetyl-CoA + NADH + H+ (R01975, EC 1.1.1.35). Catalysed by 3-hydroxyacyl-CoA dehydrogenase: J5X98_12470.
(S)-Malate <=> Pyruvate. (S)-Malate + NAD+ <=> Pyruvate + CO2 + NADH + H+ (R00214, EC 1.1.1.38). Catalysed by malate dehydrogenase (oxaloacetate-decarboxylating): J5X98_12065.
Acetate <=> Acetyl phosphate. ATP + Acetate <=> ADP + Acetyl phosphate (R00315, EC 2.7.2.1). Catalysed by acetate kinase: J5X98_17775.
Acetate => Acetyl-CoA. ATP + Acetate + CoA <=> AMP + Diphosphate + Acetyl-CoA (R00235, EC 6.2.1.1). Catalysed by acetyl-CoA synthetase: acs (J5X98_01660), J5X98_23555, J5X98_24835.
10-Formyltetrahydrofolate => 5,10-Methenyltetrahydrofolate. 5,10-Methenyltetrahydrofolate + H2O <=> 10-Formyltetrahydrofolate + H+ (R01655, EC 3.5.4.9). Catalysed by methylenetetrahydrofolate dehydrogenase (NADP+) / methenyltetrahydrofolate cyclohydrolase: folD (J5X98_12700).
5,10-Methenyltetrahydrofolate => 5,10-Methylenetetrahydrofolate. 5,10-Methylenetetrahydrofolate + NADP+ <=> 5,10-Methenyltetrahydrofolate + NADPH (R01220, EC 1.5.1.5). Catalysed by methylenetetrahydrofolate dehydrogenase (NADP+) / methenyltetrahydrofolate cyclohydrolase: folD.
5,10-Methylenetetrahydrofolate => 5-Methyltetrahydrofolate. 5-Methyltetrahydrofolate + NAD+ <=> 5,10-Methylenetetrahydrofolate + NADH + H+ (R07168, EC 1.5.1.54). Catalysed by methylenetetrahydrofolate reductase (NADH): J5X98_00040.
3-Oxopropanoate => Acetyl-CoA. 3-Oxopropanoate + CoA + NAD+ <=> Acetyl-CoA + CO2 + NADH + H+ (R00705, EC 1.2.1.18, 1.2.1.27). Catalysed by malonate-semialdehyde dehydrogenase (acetylating) / methylmalonate-semialdehyde dehydrogenase: J5X98_03320.
3-Oxopropanoate => Acetyl-CoA. 3-Oxopropanoate + CoA + NADP+ <=> Acetyl-CoA + CO2 + NADPH + H+ (R00706, EC 1.2.1.18). Catalysed by malonate-semialdehyde dehydrogenase (acetylating) / methylmalonate-semialdehyde dehydrogenase: J5X98_03320.
2-Dehydro-3-deoxy-6-phospho-D-gluconate <=> D-Glyceraldehyde 3-phosphate + Pyruvate (R05605, EC 4.1.2.14). Catalysed by 2-dehydro-3-deoxyphosphogluconate aldolase / (4S)-4-hydroxy-2-oxoglutarate aldolase: J5X98_04600.
Oxaloacetate => Phosphoenolpyruvate. ATP + Oxaloacetate <=> ADP + Phosphoenolpyruvate + CO2 (R00341, EC 4.1.1.49). Catalysed by phosphoenolpyruvate carboxykinase (ATP): pckA (J5X98_11870).
3-Phospho-D-glycerate => 3-Phosphonooxypyruvate. 3-Phospho-D-glycerate + NAD+ <=> 3-Phosphonooxypyruvate + NADH + H+ (R01513, EC 1.1.1.95). Catalysed by D-3-phosphoglycerate dehydrogenase / 2-oxoglutarate reductase: J5X98_22740.
D-Ribose 5-phosphate <=> 5-Phospho-alpha-D-ribose 1-diphosphate. ATP + D-Ribose 5-phosphate <=> AMP + 5-Phospho-alpha-D-ribose 1-diphosphate (R01049, EC 2.7.6.1). Catalysed by ribose-phosphate pyrophosphokinase: J5X98_12980.
(Z)-But-2-ene-1,2,3-tricarboxylate <=> (2S,3R)-3-Hydroxybutane-1,2,3-tricarboxylate. (2S,3R)-3-Hydroxybutane-1,2,3-tricarboxylate <=> (Z)-But-2-ene-1,2,3-tricarboxylate + H2O (R04425, EC 4.2.1.99). Catalysed by aconitate hydratase 2 / 2-methylisocitrate dehydratase: acnB.
2-Oxoglutarate => Succinyl-CoA. 2-Oxoglutarate + CoA + NAD+ <=> Succinyl-CoA + CO2 + NADH + H+ (R08549, EC 1.2.1.105). Catalysed by dihydrolipoyl dehydrogenase: lpdA.
alpha-D-Glucose 6-phosphate <=> beta-D-Fructose 6-phosphate (R02740, EC 5.3.1.9). Catalysed by glucose-6-phosphate isomerase: J5X98_16220.
L-Serine => Ammonia + Pyruvate. L-Serine <=> Pyruvate + Ammonia (R00220, EC 4.3.1.19). Catalysed by threonine dehydratase: ilvA (J5X98_03045).
D-Gluconic acid => 6-Phospho-D-gluconate. ATP + D-Gluconic acid <=> ADP + 6-Phospho-D-gluconate (R01737, EC 2.7.1.12). Catalysed by gluconokinase: J5X98_07910.
Formamide => Formate + Ammonia. Formamide + H2O <=> Formate + Ammonia (R00524, EC 3.5.1.49). Catalysed by formamidase: J5X98_08260.
Links beta-D-Glucose and D-Glucono-1,5-lactone. beta-D-Glucose + NAD+ <=> D-Glucono-1,5-lactone + NADH + H+ (R01520, EC 1.1.1.47). Catalysed by glucose 1-dehydrogenase: J5X98_00105, J5X98_07320.
Links beta-D-Glucose and D-Glucono-1,5-lactone. beta-D-Glucose + NADP+ <=> D-Glucono-1,5-lactone + NADPH + H+ (R01521, EC 1.1.1.47). Catalysed by glucose 1-dehydrogenase: J5X98_00105, J5X98_07320.

Modules complete in this genome:
Cysteine biosynthesis, serine => cysteine (M00021)
Citrate cycle, first carbon oxidation, oxaloacetate => 2-oxoglutarate (M00010)
Glycolysis, core module involving three-carbon compounds (M00002)
Pentose phosphate pathway (Pentose phosphate cycle) (M00004)
PRPP biosynthesis, ribose-5P => PRPP (M00005)
Pentose phosphate pathway, oxidative phase, glucose-6P => ribulose-5P (M00006)
Glycolysis (Embden-Meyerhof pathway), glucose => pyruvate (M00001)
Pentose phosphate pathway, non-oxidative phase, fructose-6P => ribose-5P (M00007)
Glycine cleavage system (M00621)
CAM (Crassulacean acid metabolism), dark (M00168)
Pyruvate oxidation, pyruvate => acetyl-CoA (M00307)
Reductive pentose phosphate cycle (Calvin cycle) (M00165)
